One subsystem of Model Exported from COBRA Toolbox (hongzhonglu/yeast_GEM_multi_omics_analysis), a genome-scale metabolic model of Saccharomyces cerevisiae S288C: 72 reactions and 3 genes.

1. laurate transport, cytoplasm-ER membrane
   laurate (s_1065) <-> laurate (s_2832)  (cytoplasm)

2. myristate transport, cytoplasm-ER membrane
   myristate (s_1161) <-> myristate (s_2835)  (cytoplasm)

3. palmitate transport, cytoplasm-ER membrane
   palmitate (s_1286) <-> palmitate (s_2836)  (cytoplasm)

4. palmitoleate transport, cytoplasm-ER membrane
   palmitoleate (s_1293) <-> palmitoleate (s_2837)  (cytoplasm)

5. stearate transport, cytoplasm-ER membrane
   stearate (s_1449) <-> stearate (s_2838)  (cytoplasm)

6. oleate transport, cytoplasm-ER membrane
   oleate (s_1260) <-> oleate (s_2839)  (cytoplasm)

7. malonyl-CoA transport, cytoplasm-ER membrane
   malonyl-CoA (s_1101) <-> malonyl-CoA (s_2782)  (cytoplasm)

8. lauroyl-CoA transport, cytoplasm-ER membrane
   lauroyl-CoA (s_1073) <-> lauroyl-CoA (s_2781)  (cytoplasm)

9. myristoyl-CoA transport, cytoplasm-ER membrane
   myristoyl-CoA (s_1176) <-> myristoyl-CoA (s_2787)  (cytoplasm)

10. palmitoyl-CoA transport, cytoplasm-ER membrane
   palmitoyl-CoA (s_1302) <-> palmitoyl-CoA (s_2789)  (cytoplasm)

11. palmitoleoyl-CoA transport, cytoplasm-ER membrane
   palmitoleoyl-CoA(4-) (s_2877) <-> palmitoleoyl-CoA(4-) (s_2819)  (cytoplasm)

12. stearoyl-CoA transport, cytoplasm-ER membrane
   stearoyl-CoA (s_1454) <-> stearoyl-CoA (s_2791)  (cytoplasm)

13. oleoyl-CoA transport, cytoplasm-ER membrane
   oleoyl-CoA (s_1262) <-> oleoyl-CoA (s_2821)  (cytoplasm)

14. icosanoyl-CoA transport, cytoplasm-ER membrane
   icosanoyl-CoA (s_2878) <-> icosanoyl-CoA (s_2793)  (cytoplasm)

15. docosanoyl-CoA transport, cytoplasm-ER membrane
   docosanoyl-CoA (s_2880) <-> docosanoyl-CoA (s_2795)  (cytoplasm)

16. tetracosanoyl-CoA transport, cytoplasm-ER membrane
   tetracosanoyl-CoA (s_1479) <-> tetracosanoyl-CoA (s_2797)  (cytoplasm)

17. hexacosanoyl-CoA transport, cytoplasm-ER membrane
   hexacosanoyl-CoA (s_0816) <-> hexacosanoyl-CoA (s_2816)  (cytoplasm)

18. H+ transport, cytoplasm-ER membrane
   H+ (s_0794) <-> H+ (s_2783)  (cytoplasm)

19. H2O transport, cytoplasm-ER membrane
   H2O (s_0803) <-> H2O (s_2808)  (cytoplasm)
   Genes: AQY2 or AQY1

20. CO2 transport, cytoplasm-ER membrane
   CO2 (s_0456) <-> CO2 (s_2784)  (cytoplasm)

21. coenzyme A transport, cytoplasm-ER membrane
   CoA (s_0529) <-> CoA (s_2785)  (cytoplasm)

22. NADPH transport, cytoplasm-ER membrane
   NADPH (s_1212) <-> NADPH (s_2799)  (cytoplasm)

23. NADP(+) transport, cytoplasm-ER membrane
   NADP(+) (s_1207) <-> NADP(+) (s_2800)  (cytoplasm)

24. O2 transport, cytoplasm-ER membrane
   oxygen (s_1275) <-> oxygen (s_2817)  (cytoplasm)

25. NADH transport, cytoplasm-ER membrane
   NADH (s_1203) <-> NADH (s_2818)  (cytoplasm)

26. NAD transport, cytoplasm-ER membrane
   NAD (s_1198) <-> NAD (s_2820)  (cytoplasm)

27. glycerol 3-phosphate transport, cytoplasm-ER membrane
   glycerol 3-phosphate (s_0767) <-> glycerol 3-phosphate (s_2934)  (cytoplasm)

28. dihydroxyacetone phosphate transport, cytoplasm-ER membrane
   dihydroxyacetone phosphate (s_0629) <-> dihydroxyacetone phosphate (s_2939)  (cytoplasm)

29. diphosphate transport, cytoplasm-ER membrane
   diphosphate (s_0633) <-> diphosphate (s_2834)  (cytoplasm)

30. phosphate transport, cytoplasm-ER membrane
   phosphate (s_1322) <-> phosphate (s_2966)  (cytoplasm)

31. CTP transport, cytoplasm-ER membrane
   CTP (s_0539) <-> CTP (s_3083)  (cytoplasm)

32. CDP transport, cytoplasm-ER membrane
   CDP (s_0467) <-> CDP (s_3215)  (cytoplasm)

33. CMP transport, cytoplasm-ER membrane
   CMP (s_0526) <-> CMP (s_3108)  (cytoplasm)

34. CDP-ethanolamine transport, cytoplasm-ER membrane
   CDP-ethanolamine (s_0474) <-> CDP-ethanolamine (s_3216)  (cytoplasm)

35. CDP-choline transport, cytoplasm-ER membrane
   CDP-choline (s_0469) <-> CDP-choline (s_3217)  (cytoplasm)

36. ATP transport, cytoplasm-ER membrane
   ATP (s_0434) <-> ATP (s_2831)  (cytoplasm)

37. AMP transport, cytoplasm-ER membrane
   AMP (s_0423) <-> AMP (s_2833)  (cytoplasm)

38. L-serine transport, cytoplasm-ER membrane
   L-serine (s_1039) <-> L-serine (s_3107)  (cytoplasm)
   Genes: GAP1

39. myo-inositol transport, cytoplasm-ER membrane
   myo-inositol (s_1153) <-> myo-inositol (s_3117)  (cytoplasm)

40. S-adenosyl-L-methionine transport, cytoplasm-ER membrane
   S-adenosyl-L-methionine (s_1416) <-> S-adenosyl-L-methionine (s_3182)  (cytoplasm)

41. S-adenosyl-L-homocysteine transport, cytoplasm-ER membrane
   S-adenosyl-L-homocysteine (s_1413) <-> S-adenosyl-L-homocysteine (s_3183)  (cytoplasm)

42. episterol transport, cytoplasm-ER membrane
   episterol (s_0657) <-> episterol (s_3432)  (cytoplasm)

43. fecosterol transport, cytoplasm-ER membrane
   fecosterol (s_0700) <-> fecosterol (s_3435)  (cytoplasm)

44. lanosterol transport, cytoplasm-ER membrane
   lanosterol (s_1059) <-> lanosterol (s_3438)  (cytoplasm)

45. ergosterol transport, cytoplasm-ER membrane
   ergosterol (s_0666) <-> ergosterol (s_3441)  (cytoplasm)

46. zymosterol transport, cytoplasm-ER membrane
   zymosterol (s_1569) <-> zymosterol (s_3444)  (cytoplasm)

47. diglyceride (1-16:0, 2-16:1) transport, cytoplasm-ER membrane
   diglyceride (1-16:0, 2-16:1) (s_3497) <-> diglyceride (1-16:0, 2-16:1) (s_2967)  (cytoplasm)

48. diglyceride (1-16:1, 2-16:1) transport, cytoplasm-ER membrane
   diglyceride (1-16:1, 2-16:1) (s_3500) <-> diglyceride (1-16:1, 2-16:1) (s_2969)  (cytoplasm)

49. diglyceride (1-18:0, 2-16:1) transport, cytoplasm-ER membrane
   diglyceride (1-18:0, 2-16:1) (s_3502) <-> diglyceride (1-18:0, 2-16:1) (s_2971)  (cytoplasm)

50. diglyceride (1-18:1, 2-16:1) transport, cytoplasm-ER membrane
   diglyceride (1-18:1, 2-16:1) (s_3504) <-> diglyceride (1-18:1, 2-16:1) (s_2973)  (cytoplasm)

51. diglyceride (1-16:0, 2-18:1) transport, cytoplasm-ER membrane
   diglyceride (1-16:0, 2-18:1) (s_3506) <-> diglyceride (1-16:0, 2-18:1) (s_2968)  (cytoplasm)

52. diglyceride (1-16:1, 2-18:1) transport, cytoplasm-ER membrane
   diglyceride (1-16:1, 2-18:1) (s_3508) <-> diglyceride (1-16:1, 2-18:1) (s_2970)  (cytoplasm)

53. diglyceride (1-18:0, 2-18:1) transport, cytoplasm-ER membrane
   diglyceride (1-18:0, 2-18:1) (s_3510) <-> diglyceride (1-18:0, 2-18:1) (s_2972)  (cytoplasm)

54. diglyceride (1-18:1, 2-18:1) transport, cytoplasm-ER membrane
   diglyceride (1-18:1, 2-18:1) (s_3512) <-> diglyceride (1-18:1, 2-18:1) (s_2974)  (cytoplasm)

55. 1-phosphatidyl-1D-myo-inositol (1-16:0, 2-16:1) transport, cytoplasm-ER membrane
   1-phosphatidyl-1D-myo-inositol (1-16:0, 2-16:1) (s_3545) <-> 1-phosphatidyl-1D-myo-inositol (1-16:0, 2-16:1) (s_3118)  (cytoplasm)

56. 1-phosphatidyl-1D-myo-inositol (1-16:1, 2-16:1) transport, cytoplasm-ER membrane
   1-phosphatidyl-1D-myo-inositol (1-16:1, 2-16:1) (s_3547) <-> 1-phosphatidyl-1D-myo-inositol (1-16:1, 2-16:1) (s_3119)  (cytoplasm)

57. 1-phosphatidyl-1D-myo-inositol (1-18:0, 2-16:1) transport, cytoplasm-ER membrane
   1-phosphatidyl-1D-myo-inositol (1-18:0, 2-16:1) (s_3549) <-> 1-phosphatidyl-1D-myo-inositol (1-18:0, 2-16:1) (s_3120)  (cytoplasm)

58. 1-phosphatidyl-1D-myo-inositol (1-18:1, 2-16:1) transport, cytoplasm-ER membrane
   1-phosphatidyl-1D-myo-inositol (1-18:1, 2-16:1) (s_3551) <-> 1-phosphatidyl-1D-myo-inositol (1-18:1, 2-16:1) (s_3121)  (cytoplasm)

59. 1-phosphatidyl-1D-myo-inositol (1-16:0, 2-18:1) transport, cytoplasm-ER membrane
   1-phosphatidyl-1D-myo-inositol (1-16:0, 2-18:1) (s_3553) <-> 1-phosphatidyl-1D-myo-inositol (1-16:0, 2-18:1) (s_3122)  (cytoplasm)

60. 1-phosphatidyl-1D-myo-inositol (1-16:1, 2-18:1) transport, cytoplasm-ER membrane
   1-phosphatidyl-1D-myo-inositol (1-16:1, 2-18:1) (s_3555) <-> 1-phosphatidyl-1D-myo-inositol (1-16:1, 2-18:1) (s_3123)  (cytoplasm)

61. 1-phosphatidyl-1D-myo-inositol (1-18:0, 2-18:1) transport, cytoplasm-ER membrane
   1-phosphatidyl-1D-myo-inositol (1-18:0, 2-18:1) (s_3557) <-> 1-phosphatidyl-1D-myo-inositol (1-18:0, 2-18:1) (s_3124)  (cytoplasm)

62. 1-phosphatidyl-1D-myo-inositol (1-18:1, 2-18:1) transport, cytoplasm-ER membrane
   1-phosphatidyl-1D-myo-inositol (1-18:1, 2-18:1) (s_3559) <-> 1-phosphatidyl-1D-myo-inositol (1-18:1, 2-18:1) (s_3125)  (cytoplasm)

63. sn-glycero-3-phosphocholine transport, ER membrane-cytoplasm
   sn-glycero-3-phosphocholine (s_3447) <-> sn-glycero-3-phosphocholine (s_1433)  (cytoplasm)

64. ergosterol ester transport, ER membrane-cytoplasm
   ergosterol ester backbone (s_3709) <-> ergosterol ester backbone (s_0672)  (cytoplasm)
   Note: pseudo-reaction part of the SLIMEr formalism (PR #112); units in mg/gDWh

65. phosphatidyl-L-serine transport, ER membrane-cytoplasm
   phosphatidyl-L-serine backbone (s_3710) <-> phosphatidyl-L-serine backbone (s_1337)  (cytoplasm)
   Note: pseudo-reaction part of the SLIMEr formalism (PR #112); units in mg/gDWh

66. phosphatidylcholine transport, ER membrane-cytoplasm
   phosphatidylcholine backbone (s_3711) <-> phosphatidylcholine backbone (s_1346)  (cytoplasm)
   Note: pseudo-reaction part of the SLIMEr formalism (PR #112); units in mg/gDWh

67. phosphatidylethanolamine transport, ER membrane-cytoplasm
   phosphatidylethanolamine backbone (s_3712) <-> phosphatidylethanolamine backbone (s_1351)  (cytoplasm)
   Note: pseudo-reaction part of the SLIMEr formalism (PR #112); units in mg/gDWh

68. triglyceride transport, ER membrane-cytoplasm
   triglyceride backbone (s_3713) <-> triglyceride backbone (s_1524)  (cytoplasm)
   Note: pseudo-reaction part of the SLIMEr formalism (PR #112); units in mg/gDWh

69. phosphatidate transport
   phosphatidate backbone (s_3730) -> phosphatidate backbone (s_3731)  (cytoplasm)
   Note: pseudo-reaction part of the SLIMEr formalism (PR #112); units in mg/gDWh

70. diglyceride transport
   diglyceride backbone (s_3732) -> diglyceride backbone (s_3733)  (cytoplasm)
   Note: pseudo-reaction part of the SLIMEr formalism (PR #112); units in mg/gDWh

71. sn-2-acyl-1-lysophosphatidylinositol transport
   sn-2-acyl-1-lysophosphatidylinositol backbone (s_3734) -> sn-2-acyl-1-lysophosphatidylinositol backbone (s_3735)  (cytoplasm)
   Note: pseudo-reaction part of the SLIMEr formalism (PR #112); units in mg/gDWh

72. ATP transport
   ATP (s_0434) + ADP (s_3987) <-> ADP (s_0394) + ATP (s_2831)  (cytoplasm)

Genes: AQY2, AQY1, GAP1

Subsystem: Transport [c, erm]